Cardiolipin Biosynthesis CL(i-12:0/a-21:0/18:2(9Z,11Z)/i-21:0)[rac] (SMP0423913)

Organism: Mus musculus
Category: Metabolite Pathway / Metabolic

Summary:
Cardiolipin (CL) is an important component of the inner mitochondrial membrane where it constitutes about 20% of the total lipid composition. It is essential for the optimal function of numerous enzymes that are involved in mitochondrial energy metabolism (Wikipedia). Cardiolipin biosynthesis occurs mainly in the mitochondria, but there also exists an alternative synthesis route for CDP-diacylglycerol that takes place in the endoplasmic reticulum. This second route may supplement this pathway. All membrane-localized enzymes are coloured dark green in the image. First, dihydroxyacetone phosphate (or glycerone phosphate) from glycolysis is used by the cytosolic enzyme glycerol-3-phosphate dehydrogenase [NAD(+)] to synthesize sn-glycerol 3-phosphate. Second, the mitochondrial outer membrane enzyme glycerol-3-phosphate acyltransferase esterifies an acyl-group to the sn-1 position of sn-glycerol 3-phosphate to form 1-acyl-sn-glycerol 3-phosphate (lysophosphatidic acid or LPA). Third, the enzyme 1-acyl-sn-glycerol-3-phosphate acyltransferase converts LPA into phosphatidic acid (PA or 1,2-diacyl-sn-glycerol 3-phosphate) by esterifying an acyl-group to the sn-2 position of the glycerol backbone. PA is then transferred to the inner mitochondrial membrane to continue cardiolipin synthesis. Fourth, magnesium-dependent phosphatidate cytidylyltransferase catalyzes the conversion of PA into CDP-diacylglycerol. Fifth, CDP-diacylglycerol--glycerol-3-phosphate 3-phosphatidyltransferase synthesizes phosphatidylglycerophosphate (PGP). Sixth, phosphatidylglycerophosphatase and protein-tyrosine phosphatase dephosphorylates PGP to form phosphatidylglycerol (PG). Last, cardiolipin synthase catalyzes the synthesis of cardiolipin by transferring a phosphatidyl group from a second CDP-diacylglycerol to PG. It requires a divalent metal cation cofactor.

References:
PMID 3027100, PMID 3755721, PMID 3015943, PMID 1721057, PMID 16682971, PMID 16141072